miBC2022_Adlercreutzia_murintestinalis_DSM112345-draft (thh32/MiMiC2): ricinoleate biosynthesis
Organism: an organism or community that the file does not name
4 reactions and 1 gene.

1. CDP-choline:1,2-diacyl-sn-glycerol cholinephosphotransferase, EC 2.7.8.2, 2.7.8.16
   CDPcholine + 1,2-Diacyl-sn-glycerol -> H+ + CMP + Lecithin  (cytosol)
   Genes: NODE_22_length_35491_cov_15.576947_11253_10330

2. CDP-choline:1-alkyl-2-acetylglycerol cholinephosphotransferase, EC 2.7.8.2, 2.7.8.16
   CDPcholine + 1-Alkyl-2-acetyl-sn-glycerol <-> H+ + CMP + 2-Acetyl-1-alkyl-sn-glycero-3-phosphocholine  (cytosol)
   Genes: NODE_22_length_35491_cov_15.576947_11253_10330

3. CMP-N-trimethyl-2-aminoethylphosphonate:1,2-diacylglycerol cholinephosphotransferase, EC 2.7.8.2, 2.7.8.16
   CMP-2-trimethylaminoethylphosphonate + 1,2-Diacyl-sn-glycerol <-> H+ + CMP + Diacylglyceryl-2-trimethylaminoethylphosphonate  (cytosol)
   Genes: NODE_22_length_35491_cov_15.576947_11253_10330

4. rxn07266, EC 2.7.8.2, 2.7.8.16
   CDPcholine + 1-Alkyl-2-acylglycerol <-> H+ + CMP + 1-Radyl-2-acyl-sn-glycero-3-phosphocholine  (cytosol)
   Genes: NODE_22_length_35491_cov_15.576947_11253_10330